AGORA2 Vibrio parahaemolyticus v110: Histidine metabolism
Organism: Vibrio parahaemolyticus v110
14 reactions and 20 genes.

- ATP + 5-Phospho-alpha-D-ribose 1-diphosphate -> Diphosphate + 1-(5-Phosphoribosyl)-ATP in the cytosol. ATP phosphoribosyltransferase (EC 2.4.2.17), encoded by I605_RS0114415 or WP_005480403.1. MetaNetX MNXR68424.
- Water + 1-(5-Phosphoribosyl)-ATP -> proton + Diphosphate + 1-(5-Phosphoribosyl)-AMP in the cytosol. phosphoribosyl-ATP pyrophosphatase (EC 3.6.1.31), encoded by I605_RS0114380 and I605_RS0114380. MetaNetX MNXR4426.
- Water + 1-(5-Phosphoribosyl)-AMP -> 1-(5-Phosphoribosyl)-5-[(5-phosphoribosylamino)methylideneamino]imidazole-4-carboxamide in the cytosol. phosphoribosyl-AMP cyclohydrolase (EC 3.5.4.19), encoded by (I605_RS0114380 and I605_RS0114380) or I605_RS0113435. MetaNetX MNXR4424.
- 1-(5-Phosphoribosyl)-5-[(5-phosphoribosylamino)methylideneamino]imidazole-4-carboxamide <-> 5-[(5-phospho-1-deoxyribulos-1-ylamino)methylideneamino]-1-(5-phosphoribosyl)imidazole-4-carboxamide in the cytosol. 1-(5-phosphoribosyl)-5-[(5-phosphoribosylamino)methylideneamino)imidazole-4-carboxamide isomerase (EC 5.3.1.16), encoded by I605_RS0114390. MetaNetX MNXR4439.
- L-glutamine + 5-[(5-phospho-1-deoxyribulos-1-ylamino)methylideneamino]-1-(5-phosphoribosyl)imidazole-4-carboxamide -> 5-Amino-1-(5-Phospho-D-ribosyl)imidazole-4-carboxamide + D-erythro-1-(Imidazol-4-yl)glycerol 3-phosphate + L-glutamate + proton in the cytosol. Imidazole-glycerol-3-phosphate synthase (EC 2.4.2.-), encoded by (I605_RS0114385 or WP_023624000.1) and I605_RS0114395. MetaNetX MNXR31741.
- Water + L-Histidinol + 2 Nicotinamide adenine dinucleotide -> 3 proton + L-histidine + 2 Nicotinamide adenine dinucleotide - reduced in the cytosol. histidinol dehydrogenase (EC 1.1.1.23), encoded by WP_005460022.1 or I605_RS0114410. MetaNetX MNXR2968.
- L-histidine -> Ammonium + Urocanate in the cytosol. Histidase (EC 4.3.1.3), encoded by WP_005396014.1. MetaNetX MNXR83116.
- Water + Urocanate -> 4-Imidazolone-5-propanoate in the cytosol. Urocanase (EC 4.2.1.49), encoded by I605_RS0113730 or WP_017448639.1. KEGG R02914; MetaNetX MNXR105150.
- 4-Imidazolone-5-propanoate + Water -> N-Formimidoyl-L-glutamate + proton in the cytosol. Imidazolonepropionase (EC 3.5.2.7), no gene assigned. Rhea 23663; KEGG R02288; MetaNetX MNXR100896.
- N-Formimidoyl-L-glutamate + Water + proton -> Formamide + L-glutamate in the cytosol. formimidoylglutamase (EC 3.5.3.8), encoded by I605_RS0113725. MetaNetX MNXR33152.
- L-Histidinol + Nicotinamide adenine dinucleotide <-> proton + L-Histidinal + Nicotinamide adenine dinucleotide - reduced in the cytosol. L-histidinol:NAD+ oxidoreductase, encoded by (I605_RS0114410 or WP_005460022.1) or (I605_RS0114410 or WP_005460022.1). MetaNetX MNXR58251.
- Water + L-Histidinal + Nicotinamide adenine dinucleotide -> 2 proton + L-histidine + Nicotinamide adenine dinucleotide - reduced in the cytosol. L-histidinal:NAD+ oxidoreductase, encoded by (WP_005460022.1 or I605_RS0114410) or (WP_005460022.1 or I605_RS0114410). MetaNetX MNXR59227.
- Water + imidazole-4-acetaldehyde + Nicotinamide adenine dinucleotide -> 2 proton + imidazol-4-ylacetate + Nicotinamide adenine dinucleotide - reduced in the cytosol. Imidazole Acetaldeyde Dehydrogenase (EC 1.2.1.3), encoded by WP_023623561.1 or WP_023623461.1 or WP_023623936.1 or I605_RS0108090 or I605_RS0101110. Rhea 31062; KEGG R04065; MetaNetX MNXR95745.
- Water + N-Formyl-L-aspartate <-> L-aspartate + Formate in the cytosol. N-Formyl-L-aspartate amidohydrolase, encoded by I605_RS0122745.